Porphyrin and chlorophyll metabolism in Lacticaseibacillus paracasei subsp. tolerans Lpl14
Subsystem of Lactobacillus paracasei subsp. tolerans Lpl14 (Tjmoutinho/Lactobacillus), a genome-scale metabolic model of Lacticaseibacillus paracasei subsp. tolerans Lpl14. It holds 14 reactions and 3 genes.
The model file names no subsystems; reactions are grouped by the subsystem or pathway that their identifiers have in BiGG, VMH, KEGG or MetaCyc, so a group may be only a fragment of its pathway.

reaction | equation | compartment | EC | gene rule | PMID
L-Glutamate:tRNA(Glu) ligase (AMP-forming) | ATP + L-Glutamate + tRNA-Glu -> PPi + AMP + H+ + L-Glutamyl-tRNA-Glu | cytosol | 6.1.1.17, 6.1.1.24 | 1256229_._3_._peg_._1670 | -
Coproporphyrinogen:oxygen oxidoreductase(decarboxylating) | O2 + 2 H+ + CoproporphyrinogenIII <-> 2 H2O + 2 CO2 + ProtoporphyrinogenIX | cytosol | 1.3.3.3 | 1256229_._3_._peg_._2404 | -
protoheme ferro-lyase (protoporphyrin-forming) | Protoporphyrin + Fe2+ <-> Heme + 2 H+ | cytosol | 4.99.1.1 | 1256229_._3_._peg_._1183 | -
Nicotinate-nucleotide:dimethylbenzimidazole phospho-D-ribosyltransferase | Nicotinate ribonucleotide + Dimethylbenzimidazole -> H+ + Niacin + alpha-Ribazole 5'-phosphate | cytosol | 2.4.2.21 | - | -
alpha-ribazole 5-phosphate phosphatase | H2O + alpha-Ribazole 5'-phosphate -> Phosphate + alpha-Ribazole | cytosol | 3.1.3.73 | - | -
Adenosylcobalamin 5'-phosphate synthase | alpha-Ribazole + Adenosylcobinamide-GDP -> H+ + GMP + Calomide | cytosol | 2.7.8.26 | - | -
ATP:cobinamide Cobeta-adenosyltransferase | ATP + H+ + Cobinamide -> Triphosphate + Adenosyl cobinamide | cytosol | 2.5.1.17 | - | -
rxn04413 | GTP + Adenosyl cobinamide -> GDP + H+ + Adenosyl cobinamide phosphate | cytosol | 2.7.1.156 | - | -
Adenosyl cobinamide phosphate guanyltransferase | GTP + Adenosyl cobinamide phosphate -> PPi + H+ + Adenosylcobinamide-GDP | cytosol | 2.7.7.62 | - | -
Protoporphyrinogen-IX:oxygen oxidoreductase | 6 H2O + 2 Protoporphyrin -> 3 O2 + 2 ProtoporphyrinogenIX | cytosol | 1.3.3.4 | - | -
Uroporphyrinogen-III carboxy-lyase | 4 CO2 + CoproporphyrinogenIII -> 4 H+ + UroporphyrinogenIII | cytosol | 4.1.1.37 | - | -
S-Adenosyl-L-methionine:uroporphyrin-III C-methyltransferase | 2 S-Adenosyl-L-methionine + UroporphyrinogenIII -> 2 S-Adenosyl-homocysteine + H+ + Precorrin 2 | cytosol | 2.1.1.107 | - | -
S-Adenosyl-L-methionine:uroporphyrin-III C-methyltransferase | NAD + Precorrin 2 -> NADH + 2 H+ + Sirohydrochlorin | cytosol | 1.3.1.76 | - | -
S-Adenosyl-L-methionine:uroporphyrin-III C-methyltransferase | Sirohydrochlorin + Fe2+ -> 2 H+ + Siroheme | cytosol | 4.99.1.4 | - | -

Genes: 1256229_._3_._peg_._1670, 1256229_._3_._peg_._2404, 1256229_._3_._peg_._1183